A KEGG organism pathway
Organism: Synechococcus sp. CC9311 (Prokaryotes > Bacteria > Cyanobacteriota > Synechococcus)
Projected from a reference pathway through KEGG orthologs, so not all of it need apply to this organism.

Genes:
nth (sync_1850): endonuclease III [K10773; EC 3.2.2.-, 4.2.99.18]
sync_0102: putative A/G-specific adenine glycosylase [K03575; EC 3.2.2.31]
sync_0342: possible Methylpurine-DNA glycosylase [K03652; EC 3.2.2.21]
mutM (sync_0561): formamidopyrimidine-DNA glycosylase [K10563; EC 3.2.2.23, 4.2.99.18]
sync_1673: Uracil-DNA glycosylase [K21929; EC 3.2.2.27]
xth (sync_2056): exodeoxyribonuclease III [K01142; EC 3.1.11.2]
recJ (sync_1315): single-stranded-DNA-specific exonuclease RecJ [K07462; EC 3.1.-.-]
ligA (sync_2806): DNA ligase, NAD-dependent [K01972; EC 6.5.1.2]

This pathway is Base excision repair - Synechococcus sp. CC9311.
KEGG pathway syg03410
Class: Genetic Information Processing > Replication and repair
